Sphingolipid metabolism - Streptococcus suis T15
KEGG pathway ssui00600
Organism: Streptococcus suis T15 (Prokaryotes > Bacteria > Bacilli > Streptococcus)
Genes are placed on KEGG's reference pathway by orthology. The organism may not use every step.
Class: Metabolism > Lipid metabolism

[Reactions]
* Digalactosylceramide => Galactosylceramide. Digalactosylceramide + H2O <=> Galactosylceramide + D-Galactose (R04019, EC 3.2.1.22). Catalysed by alpha-galactosidase: galA (T15_0159), T15_1558.
* Gangliotriaosylceramide-II3 sulfate => Lactosylceramide sulfate. Gangliotriaosylceramide-II3 sulfate + H2O <=> Lactosylceramide sulfate + N-Acetyl-D-galactosamine (R12963, EC 3.2.1.52). Catalysed by hexosaminidase: T15_1354, T15_1987.
* Globoside => alpha-D-Galactosyl-(1->4)-beta-D-galactosyl-(1->4)-beta-D-glucosyl-(1<->1)-ceramide. alpha-D-Galactosyl-(1->4)-beta-D-galactosyl-(1->4)-beta-D-glucosyl-(1<->1)-ceramide + N-Acetyl-D-galactosamine <=> Globoside + H2O (R04184, EC 3.2.1.52). Catalysed by hexosaminidase: T15_1354, T15_1987.
* alpha-D-Galactosyl-(1->4)-beta-D-galactosyl-(1->4)-beta-D-glucosyl-(1<->1)-ceramide => Lactosylceramide. alpha-D-Galactosyl-(1->4)-beta-D-galactosyl-(1->4)-beta-D-glucosyl-(1<->1)-ceramide + H2O <=> D-Galactose + Lactosylceramide (R03618, EC 3.2.1.22). Catalysed by alpha-galactosidase: galA, T15_1558.
* N-Acetyl-D-galactosaminyl-(N-acetylneuraminyl)-D-galactosyl-D-glucosylceramide => GM3. N-Acetyl-D-galactosaminyl-(N-acetylneuraminyl)-D-galactosyl-D-glucosylceramide + H2O <=> GM3 + N-Acetyl-D-galactosamine (R04586, EC 3.2.1.52). Catalysed by hexosaminidase: T15_1354, T15_1987.
* GA2 => Lactosylceramide. GA2 + H2O <=> Lactosylceramide + N-Acetyl-D-galactosamine (R03492, EC 3.2.1.52). Catalysed by hexosaminidase: T15_1354, T15_1987.
